Folate Metabolism in an organism or community that the file does not name
Subsystem of iJO1366_heterologous (escher/escher.github.io), a genome-scale metabolic model of an organism or community that the file does not name. It holds 9 reactions.
The model file names no subsystems; reactions are grouped by the subsystem or pathway that their identifiers have in BiGG, VMH, KEGG or MetaCyc, so a group may be only a fragment of its pathway.

1. Glycolaldehyde dehydrogenase (GCALDD), EC 1.2.1.21
   H2O + NAD+ + Glycolaldehyde → Glycolate + 2 H+ + NADH  (cytosol)

2. Aminomethyltransferase (FOMETRi), EC 2.1.2.10
   5-Formyltetrahydrofolate + H+ → H2O + 5,10-Methenyltetrahydrofolate  (cytosol)

3. Methenyltetrahydrofolate cyclohydrolase (MTHFC), EC 1.5.1.15, 3.5.4.9
   H2O + 5,10-Methenyltetrahydrofolate ⇌ H+ + 10-Formyltetrahydrofolate  (cytosol)

4. Formyltetrahydrofolate deformylase (FTHFD), EC 3.5.1.10
   H2O + 10-Formyltetrahydrofolate → H+ + Formate + 5,6,7,8-Tetrahydrofolate  (cytosol)

5. Formate-tetrahydrofolate ligase (FTHFLi), EC 6.3.4.3
   Formate + ATP + 5,6,7,8-Tetrahydrofolate → ADP + Phosphate + 10-Formyltetrahydrofolate  (cytosol)

6. Glycine Cleavage System (GLYCL), EC 1.4.4.2, 1.8.1.4, 2.1.2.10
   5,6,7,8-Tetrahydrofolate + NAD+ + Glycine → NADH + 5,10-Methylenetetrahydrofolate + Ammonium + CO2  (cytosol)

7. Methylenetetrahydrofolate dehydrogenase (NADP) (MTHFD), EC 1.5.1.5
   NADP+ + 5,10-Methylenetetrahydrofolate ⇌ NADPH + 5,10-Methenyltetrahydrofolate  (cytosol)

8. Tetrahydrofolate aminomethyltransferase (THFAT), EC 2.1.2.10
   H2O + 5,10-Methenyltetrahydrofolate → 5-Formyltetrahydrofolate + H+  (cytosol)

9. 5,10-methylenetetrahydrofolate reductase (NADH) (MTHFR2), EC 1.5.1.20
   NADH + 5,10-Methylenetetrahydrofolate + 2 H+ → NAD+ + 5-Methyltetrahydrofolate  (cytosol)